Achromobacter xylosoxidans EHD_G1410 (cristalzucsd/Achromobacter_xylosoxidans): Transport, Outer Membrane
Organism: Achromobacter xylosoxidans
30 reactions and 14 genes.
The model file names no subsystems; reactions are grouped by the subsystem or pathway that their identifiers have in BiGG, VMH, KEGG or MetaCyc, so a group may be only a fragment of its pathway.

- Inosine [extracellular] <=> Inosine [periplasm]. Inosine transport via diffusion (extracellular to periplasm), encoded by fig|222.366.peg.3304. MetaNetX MNXR100849.
- H+ [periplasm] + Coprogen [extracellular] => H+ [cytoplasm] + Coprogen [periplasm]. Coprogen transport via ton system (extracellular), encoded by fig|222.366.peg.2754 and fig|222.366.peg.5276. MetaNetX MNXR96875.
- H+ [periplasm] + Fe(III)dicitrate [extracellular] => H+ [cytoplasm] + Fe(III)dicitrate [periplasm]. Ferric-dicitrate transport via ton system (extracellular), encoded by fig|222.366.peg.2754. MetaNetX MNXR99509.
- Fe-enterobactin [extracellular] + H+ [periplasm] => H+ [cytoplasm] + Fe-enterobactin [periplasm]. Fe-enterobactin transport via ton system (extracellular), encoded by fig|222.366.peg.768 and fig|222.366.peg.2754 and fig|222.366.peg.5276. MetaNetX MNXR99549.
- Dodecanoate (n-C12:0) [extracellular] => Dodecanoate (n-C12:0) [periplasm]. Fatty acid (dodecanoate) transport via facilitated irreversible diffusion (extracellular to periplasm), encoded by fig|222.366.peg.1506. MetaNetX MNXR97211.
- Tetradecanoate (n-C14:0) [extracellular] => Tetradecanoate (n-C14:0) [periplasm]. Tetradecanoate transport via facilitated irreversible diffusion (extracellular to periplasm), encoded by fig|222.366.peg.1506. MetaNetX MNXR99092.
- Hexadecanoate (n-C16:0) [extracellular] => Hexadecanoate (n-C16:0) [periplasm]. Hexadecanoate transport via facilitated irreversible diffusion (extracellular to periplasm), encoded by fig|222.366.peg.1506. Rhea 45257, 45256; MetaNetX MNXR99101.
- Octadecanoate (n-C18:0) [extracellular] => Octadecanoate (n-C18:0) [periplasm]. Octadecanoate transport via facilitated irreversible diffusion (extracellular to periplasm), encoded by fig|222.366.peg.1506. Rhea 39807, 39808; MetaNetX MNXR99109.
- Octadecenoate (n-C18:1) [extracellular] => Octadecenoate (n-C18:1) [periplasm]. Octadecenoate (n-C18:1) transport via facilitated irreversible diffusion (extracellular to periplasm), encoded by fig|222.366.peg.1506. Rhea 33658, 33655; MetaNetX MNXR99110.
- H+ [periplasm] + Ferrichrome [extracellular] => H+ [cytoplasm] + Ferrichrome [periplasm]. Ferrichrome transport via ton system (extracellular), encoded by fig|222.366.peg.5276 and fig|222.366.peg.2754 and fig|222.366.peg.3866. MetaNetX MNXR99537.
- H+ [periplasm] + Fe(III)hydroxamate [extracellular] => H+ [cytoplasm] + Fe(III)hydroxamate [periplasm]. Fe(III)hydroxamine transport via ton system (extracellular), encoded by fig|222.366.peg.3866 and fig|222.366.peg.2754 and fig|222.366.peg.5276. MetaNetX MNXR99521.
- H+ [extracellular] + Cu+ [cytoplasm] => H+ [cytoplasm] + Cu+ [extracellular]. Copper transport out via proton antiport, encoded by fig|222.366.peg.1334 and fig|222.366.peg.2227 and fig|222.366.peg.3030. MetaNetX MNXR96953.
- Tetradecenoate (n-C14:1) [extracellular] => Tetradecenoate (n-C14:1) [periplasm]. Tetradecenoate transport via facilitated irreversible diffusion (extracellular to periplasm), encoded by fig|222.366.peg.1506. MetaNetX MNXR99096.
- Hexadecenoate (n-C16:1) [extracellular] => Hexadecenoate (n-C16:1) [periplasm]. Hexadecenoate transport via facilitated irreversible diffusion (extracellular to periplasm), encoded by fig|222.366.peg.1506. MetaNetX MNXR99102.
- H+ [periplasm] + Ferric 2,3-dihydroxybenzoylserine [extracellular] => H+ [cytoplasm] + Ferric 2,3-dihydroxybenzoylserine [periplasm]. Ferric 2,3-dihydroxybenzoylserine transport via ton system (extracellular), encoded by (fig|222.366.peg.3059 and fig|222.366.peg.5276) or (fig|222.366.peg.5276 and fig|222.366.peg.2324). MetaNetX MNXR99512.
- H+ [periplasm] + Generic ferrioxamine-Fe-III [extracellular] => H+ [cytoplasm] + Generic ferrioxamine-Fe-III [periplasm]. Ferroxamine transport via ton system (extracellular), encoded by fig|222.366.peg.3866 and fig|222.366.peg.2754. MetaNetX MNXR143102.
- H+ [periplasm] + Chloramphenicol [periplasm] => H+ [cytoplasm] + Chloramphenicol [extracellular]. Chloramphenicol transport via TolC system, encoded by fig|222.366.peg.2106 and fig|222.366.peg.5519 and fig|222.366.peg.2107. MetaNetX MNXR96809.
- Fusidic acid [periplasm] + H+ [periplasm] => H+ [cytoplasm] + Fusidic acid [extracellular]. Fusidic acid transport via TolC system, encoded by fig|222.366.peg.2106 and fig|222.366.peg.5519 and fig|222.366.peg.2107. MetaNetX MNXR99718.
- H+ [periplasm] + Minocycline [periplasm] => H+ [cytoplasm] + Minocycline [extracellular]. Minocycline transport via TolC system, encoded by fig|222.366.peg.2106 and fig|222.366.peg.5519 and fig|222.366.peg.2107. MetaNetX MNXR101583.
- H+ [periplasm] + Doxorubicin [periplasm] => H+ [cytoplasm] + Doxorubicin [extracellular]. Doxorubicin transport via TolC system, encoded by fig|222.366.peg.2106 and fig|222.366.peg.5519 and fig|222.366.peg.2107. MetaNetX MNXR97761.
- H+ [periplasm] + Tetracycline [periplasm] => H+ [cytoplasm] + Tetracycline [extracellular]. Tetracycline transport via TolC system, encoded by fig|222.366.peg.2106 and fig|222.366.peg.5519 and fig|222.366.peg.2107. MetaNetX MNXR104977.
- H+ [periplasm] + Cob(I)alamin [extracellular] => H+ [cytoplasm] + Cob(I)alamin [periplasm]. Cob(1)alamin transport via ton system (extermal), encoded by fig|222.366.peg.2754 and fig|222.366.peg.5276. MetaNetX MNXR96472.
- H+ [periplasm] + Cobinamide [extracellular] => H+ [cytoplasm] + Cobinamide [periplasm]. Cobinamide transport via ton system (extermal), encoded by fig|222.366.peg.2754 and fig|222.366.peg.5276. MetaNetX MNXR96468.
- 1-O-methyl-Beta-D-glucuronate [extracellular] <=> 1-O-methyl-Beta-D-glucuronate [periplasm]. 1-O-methyl-Beta-D-glucuronate via diffusion (extracellular), no gene assigned.
- Adenosylcobalamin [extracellular] + H+ [periplasm] => H+ [cytoplasm] + Adenosylcobalamin [periplasm]. Adenosylcobalimin transport via ton system (extermal), encoded by fig|222.366.peg.2754 and fig|222.366.peg.5276. MetaNetX MNXR95472.
- D-Glucose [extracellular] <=> D-Glucose [periplasm]. Glucose transport via diffusion (extracellular to periplasm), no gene assigned. MetaNetX MNXR100188.
- Rifampin [extracellular] <=> Rifampin [periplasm]. Rifampin transport via diffusion (extracellular to periplasm), spontaneous (no gene). Rhea 35234, 35231; MetaNetX MNXR104014.
- H+ [periplasm] + Rifampin [periplasm] => H+ [cytoplasm] + Rifampin [extracellular]. Rifampin transport via TolC system, encoded by fig|222.366.peg.2106 and fig|222.366.peg.5519 and fig|222.366.peg.2107. MetaNetX MNXR104015.
- Novobiocin [periplasm] + H+ [periplasm] => Novobiocin [extracellular] + H+ [cytoplasm]. Novobiocin transport via TolC system, encoded by fig|222.366.peg.2106 and fig|222.366.peg.5519 and fig|222.366.peg.2107. MetaNetX MNXR102009.
- Novobiocin [extracellular] <=> Novobiocin [periplasm]. Novobiocin transport via diffusion (extracellular to periplasm), spontaneous (no gene). Rhea 35178, 35176; MetaNetX MNXR102008.